mit1002_rast_omegga.mdl.all_sequential_gf_bio1 (wosnat/alteromonas_curation_feb2025): Alternate Carbon Metabolism
Organism: an organism or community that the file does not name
4 reactions and 2 genes.
The model file names no subsystems; reactions are grouped by the subsystem or pathway that their identifiers have in BiGG, VMH, KEGG or MetaCyc, so a group may be only a fragment of its pathway.

1. Lactose galactohydrolase (rxn00816_c0), EC 3.2.1.108, 3.2.1.23
   H2O + LACT ⇌ D-Glucose + Galactose  (cytosol)
   Genes: 225_gene
   Rhea 28662, 10079; KEGG R06114, R01100; MetaNetX MNXR101000

2. Maltodextrin phosphorylase (maltohexaose) (rxn08942_c0)
   Phosphate + Maltohexaose ⇌ Glucose-1-phosphate + Maltopentaose  (cytosol)
   Genes: 1473_gene
   MetaNetX MNXR138620, MNXR140397

3. Maltodextrin phosphorylase (maltopentaose) (rxn08941_c0)
   Phosphate + Maltopentaose ⇌ Glucose-1-phosphate + Maltotetraose  (cytosol)
   Genes: 1473_gene
   MetaNetX MNXR138619, MNXR140396

4. UDP-N-acetyl-D-glucosamine pyrophosphohydrolase (periplasm) (rxn09341_c0), EC 3.6.1.45
   N-Acetyl-D-glucosamine1-phosphate + 2 H+ + UMP → H2O + UDP-N-acetylglucosamine  (cytosol)
   MetaNetX MNXR138894

Genes: 225_gene, 1473_gene